One subsystem of Roseibacterium-elongatum (paromita98/RECONSTRUCTION-OF-GENOME-SCALE-METABOLIC-MODEL), a genome-scale metabolic model of Roseicyclus elongatus: 5 reactions and 1 gene.

1. Raffinose fructohydrolase, EC 3.2.1.26
   H2O + Melitose => D-Fructose + Melibiose  (cytosol)
   Genes: NZ_CP004372_1_2879060_2880931

2. Stachyose fructohydrolase, EC 3.2.1.26
   H2O + Stachyose => D-Fructose + Manninotriose  (cytosol)
   Genes: NZ_CP004372_1_2879060_2880931

3. Sucrose 6-phosphate fructohydrolase, EC 3.2.1.26
   H2O + 6-Phosphosucrose => D-glucose-6-phosphate + D-Fructose  (cytosol)
   Genes: NZ_CP004372_1_2879060_2880931

4. sucrose alpha-glucohydrolase, EC 3.2.1.26, 3.2.1.48
   H2O + Sucrose => ALPHA-D-GLUCOSE + FRUCTOSE  (cytosol)
   Genes: NZ_CP004372_1_2879060_2880931

5. R06102, EC 3.2.1.26
   H2O + 6-Phosphosucrose => FRUCTOSE + 6-O-phosphonato-alpha-D-glucopyranose  (cytosol)
   Genes: NZ_CP004372_1_2879060_2880931

Subsystem: inulin degradation